Cardiolipin Biosynthesis CL(a-13:0/i-24:0/i-22:0/i-14:0)[rac] (SMP0494693)

Organism: Homo sapiens
Category: Metabolite Pathway / Metabolic

Summary
Cardiolipin (CL) is an important component of the inner mitochondrial membrane where it constitutes about 20% of the total lipid composition. It is essential for the optimal function of numerous enzymes that are involved in mitochondrial energy metabolism (Wikipedia). Cardiolipin biosynthesis occurs mainly in the mitochondria, but there also exists an alternative synthesis route for CDP-diacylglycerol that takes place in the endoplasmic reticulum. This second route may supplement this pathway. All membrane-localized enzymes are coloured dark green in the image. First, dihydroxyacetone phosphate (or glycerone phosphate) from glycolysis is used by the cytosolic enzyme glycerol-3-phosphate dehydrogenase [NAD(+)] to synthesize sn-glycerol 3-phosphate. Second, the mitochondrial outer membrane enzyme glycerol-3-phosphate acyltransferase esterifies an acyl-group to the sn-1 position of sn-glycerol 3-phosphate to form 1-acyl-sn-glycerol 3-phosphate (lysophosphatidic acid or LPA). Third, the enzyme 1-acyl-sn-glycerol-3-phosphate acyltransferase converts LPA into phosphatidic acid (PA or 1,2-diacyl-sn-glycerol 3-phosphate) by esterifying an acyl-group to the sn-2 position of the glycerol backbone. PA is then transferred to the inner mitochondrial membrane to continue cardiolipin synthesis. Fourth, magnesium-dependent phosphatidate cytidylyltransferase catalyzes the conversion of PA into CDP-diacylglycerol. Fifth, CDP-diacylglycerol--glycerol-3-phosphate 3-phosphatidyltransferase synthesizes phosphatidylglycerophosphate (PGP). Sixth, phosphatidylglycerophosphatase and protein-tyrosine phosphatase dephosphorylates PGP to form phosphatidylglycerol (PG). Last, cardiolipin synthase catalyzes the synthesis of cardiolipin by transferring a phosphatidyl group from a second CDP-diacylglycerol to PG. It requires a divalent metal cation cofactor.

Proteins
Glycerol-3-phosphate dehydrogenase [NAD(+)], cytoplasmic (GPD1, P21695); 1-Acyl-sn-glycerol-3-phosphate acyltransferase epsilon (AGPAT5, Q9NUQ2); Phosphatidate cytidylyltransferase 2 (CDS2, O95674); CDP-diacylglycerol--glycerol-3-phosphate 3-phosphatidyltransferase, mitochondrial (PGS1, Q32NB8); Phosphatidylglycerophosphatase and protein-tyrosine phosphatase 1 (PTPMT1, Q8WUK0); Cardiolipin synthase (CRLS1, Q9UJA2)

Metabolites
Anteisotridecanoyl-CoA; CDP-DG(a-13:0/i-24:0); CDP-DG(i-22:0/i-14:0); Cytidine monophosphate; Cytidine triphosphate; Dihydroxyacetone phosphate; Glycerol 3-phosphate; Isotetracosanoyl-CoA; LysoPA(a-13:0/0:0); NAD; NADH; PA(a-13:0/i-24:0); PG(16:0/16:0); PGP(a-13:0/i-24:0)

Reactions among these elements
1. Dihydroxyacetone phosphate + NADH => Glycerol 3-phosphate + NAD; catalysed by Glycerol-3-phosphate dehydrogenase [NAD(+)], cytoplasmic (GPD1)
2. Anteisotridecanoyl-CoA + Glycerol 3-phosphate => Coenzyme A + LysoPA(a-13:0/0:0); catalysed by Glycerol-3-phosphate acyltransferase (GPAM)
3. LysoPA(a-13:0/0:0) + Isotetracosanoyl-CoA => PA(a-13:0/i-24:0) + Coenzyme A; catalysed by 1-Acyl-sn-glycerol-3-phosphate acyltransferase epsilon (AGPAT5)
4. Cytidine triphosphate + PA(a-13:0/i-24:0) => Pyrophosphate + CDP-DG(a-13:0/i-24:0); catalysed by Phosphatidate cytidylyltransferase 2 (CDS2)
5. CDP-DG(a-13:0/i-24:0) + Glycerol 3-phosphate => PGP(a-13:0/i-24:0) + Cytidine monophosphate; catalysed by CDP-diacylglycerol--glycerol-3-phosphate 3-phosphatidyltransferase, mitochondrial (PGS1)

References
PMID 16678169, PMID 21173190, PMID 22409430, PMID 16460752, PMID 18238778, PMID 24549054, PMID 7772607, PMID 14702039, PMID 17974005